One subsystem of AGORA 1.03 Providencia alcalifaciens DSM 30120, a genome-scale metabolic model of Providencia alcalifaciens DSM 30120: 4 reactions and 4 genes.

1. beta-fructofuranosidase, EC 3.2.1.26
   Water + Sucrose 6-phosphate -> D-Fructose + D-Glucose 6-phosphate  (cytosol)
   Genes: 520999.6.peg.1418

2. UDPglucose Pyrophosphohydrolase, EC 3.6.1.45, 3.6.1.8, 3.6.1.9
   Water + UDPglucose -> D-Glucose 1-phosphate + 2 proton + UMP  (cytosol)
   Genes: 520999.6.peg.2123

3. Glycogen phosphorylase
   Glycogen + proton + hydrogenphosphate <-> D-Glucose 1-phosphate + glycogen(n-1)  (cytosol)
   Genes: 520999.6.peg.1358

4. Glycogen synthase ADPGlc
   ADP alpha-D-glucoside(2-) + glycogen(n-1) <-> ADP + Glycogen  (cytosol)
   Genes: 520999.6.peg.1359

Genes: 520999.6.peg.1418, 520999.6.peg.1358, 520999.6.peg.1359, 520999.6.peg.2123

Subsystem: Starch and sucrose metabolism